One subsystem of Lactobacillus delbrueckii subsp. bulgaricus 2038 (Tjmoutinho/Lactobacillus), a genome-scale metabolic model of Lactobacillus delbrueckii subsp. bulgaricus 2038: 7 reactions and 6 genes.
The model file names no subsystems; reactions are grouped by the subsystem or pathway that their identifiers have in BiGG, VMH, KEGG or MetaCyc, so a group may be only a fragment of its pathway.

reaction | equation | compartment | EC | gene rule | PMID
Creatinine iminohydrolase | H2O + H+ + Creatinine <-> NH3 + N-Methylhydantoin | cytosol | 3.5.4.1, 3.5.4.21 | 353496_._3_._peg_._1904 | -
L-ornithine carboxy-lyase (putrescine-forming) | Ornithine + H+ -> CO2 + Putrescine | cytosol | 4.1.1.17 | (353496_._3_._peg_._1644 or 353496_._3_._peg_._506) or 353496_._3_._peg_._1190 | -
1-Pyrroline-4-hydroxy-2-carboxylate aminohydrolase (decyclizing) | NH3 + 2,5-Dioxopentanoate -> H2O + H+ + 1-Pyrroline-4-hydroxy-2-carboxylate | cytosol | 3.5.4.22 | 353496_._3_._peg_._1906 | -
L-glutamate 5-semialdehyde dehydratase (spontaneous) | L-Glutamate5-semialdehyde -> H2O + H+ + 1-Pyrroline-5-carboxylate | cytosol | - | - | -
gamma-glutamyl-gamma aminobutyric acid dehydrogenase | H2O + NADP + gamma-glutamyl-gamma-butyraldehyde -> NADPH + 2 H+ + gamma-Glutamyl-GABA | cytosol | 1.2.1.- | 353496_._3_._peg_._1272 | -
4-aminobutanal:NAD+ 1-oxidoreductase | H2O + NAD + 4-Aminobutanal -> NADH + 2 H+ + GABA | cytosol | 1.2.1.-, 1.2.1.19, 1.2.1.3 | 353496_._3_._peg_._1272 | -
rxn05126 | H2O + NAD + gamma-glutamyl-gamma-butyraldehyde -> NADH + 2 H+ + gamma-Glutamyl-GABA | cytosol | 1.2.1.- | 353496_._3_._peg_._1272 | -

Subsystem: Arginine and proline metabolism